Aminoacyl-tRNA biosynthesis in Leptotrichia buccalis (strain ATCC 14201 / DSM 1135 / JCM 12969 / NCTC 10249)
Subsystem of Path2Models BMID000000140955, a genome-scale metabolic model of Leptotrichia buccalis (strain ATCC 14201 / DSM 1135 / JCM 12969 / NCTC 10249). It holds 26 reactions and 48 genes.
The model assigns no subsystems; reactions are grouped by the KEGG pathway of their KEGG reaction, so a group may be only a fragment of its pathway. Arrows are two-way because the pipeline did not curate directions.

1. 10-Formyltetrahydrofolate:L-methionyl-tRNA N-formyltransferase (MNXR55425_i), EC 2.1.2.9
   (6S)-5,6,7,8-tetrahydrofolate + N-formylmethionyl-tRNA(fMet) <=> 10-formyltetrahydrofolate(2-) + Met-tRNA(Met)  (intracellular)
   Genes: Lebu_0167
   KEGG R03940

2. L-Methionine:tRNAMet ligase (AMP-forming) (MNXR48613_i), EC 6.1.1.10
   H(+) + diphosphate(3-) + AMP + Met-tRNA(Met) <=> ATP + L-methionine zwitterion + tRNA(Met)  (intracellular)
   Genes: Lebu_0685 or MetaCyc_GHCR_711_MONOMER
   KEGG R03659

3. L-Cysteine:tRNA(Cys) ligase (AMP-forming) (MNXR55176_i), EC 6.1.1.16
   H(+) + ATP + L-cysteine zwitterion + tRNA(Cys) <=> diphosphate(3-) + AMP + L-cysteinyl-tRNA(Cys)  (intracellular)
   Genes: Lebu_2108 or MetaCyc_GHCR_2161_MONOMER
   KEGG R03650

4. L-glutamate:tRNA(Glu) ligase (AMP-forming) (MNXR48752_i), EC 6.1.1.17, 6.1.1.24
   ATP + L-glutamate + tRNA(Glu) <=> diphosphate(3-) + AMP + L-glutamyl-tRNA(Glu)  (intracellular)
   Genes: Lebu_1281 or MetaCyc_GHCR_1308_MONOMER
   KEGG R05578

5. Glu-tRNA(Gln):L-glutamine amido-ligase(ADP-forming) (MNXR59559_i), EC 6.3.5.7
   H2O + ATP + L-glutamine zwitterion + L-glutamyl-tRNA(Glu) <=> 2 H(+) + ADP + L-glutamate + Gln-tRNA(Gln) + phosphate  (intracellular)
   Genes: Lebu_2242 or Lebu_2243 or Lebu_2244 or MetaCyc_GHCR_2307_MONOMER or MetaCyc_GHCR_2309_MONOMER
   KEGG R03905

6. L-Glutamine:tRNA(Gln) ligase (AMP-forming) (MNXR35885_i), EC 6.1.1.18
   H(+) + diphosphate(3-) + AMP + Gln-tRNA(Gln) <=> ATP + L-glutamine zwitterion + tRNA(Gln)  (intracellular)
   KEGG R03652

7. Asp-tRNA(Asn):L-glutamine amido-ligase (ADP-forming) (MNXR36000_i), EC 6.3.5.6
   H2O + ATP + L-glutamine zwitterion + L-aspartyl-tRNA(Asn) <=> 2 H(+) + ADP + L-glutamate + Asn-tRNA(Asn) + phosphate  (intracellular)
   Genes: Lebu_2242 or Lebu_2243 or Lebu_2244 or MetaCyc_GHCR_2309_MONOMER
   KEGG R04212

8. L-Asparagine:tRNA(Asn) ligase (AMP-forming) (MNXR48605_i), EC 6.1.1.22
   H(+) + diphosphate(3-) + AMP + Asn-tRNA(Asn) <=> L-asparagine zwitterion + ATP + tRNA(Asn)  (intracellular)
   Genes: Lebu_1108 or MetaCyc_GHCR_1134_MONOMER
   KEGG R03648

9. L-Aspartate:tRNAAsp ligase (AMP-forming) (MNXR48604_i), EC 6.1.1.-, 6.1.1.23
   ATP + L-aspartate(1-) + tRNA(Asn) <=> diphosphate(3-) + AMP + L-aspartyl-tRNA(Asn)  (intracellular)
   Genes: MetaCyc_GHCR_1134_MONOMER
   KEGG R03647

10. L-Aspartate:tRNA(Asp) ligase (AMP-forming) (MNXR55086_i), EC 6.1.1.12, 6.1.1.23
   ATP + L-aspartate(1-) + tRNA(Asp) <=> diphosphate(3-) + AMP + L-aspartyl-tRNA(Asn)  (intracellular)
   Genes: Lebu_1871 or MetaCyc_GHCR_1908_MONOMER
   KEGG R05577

11. L-Isoleucine:tRNA(Ile) ligase (AMP-forming) (MNXR48610_i), EC 6.1.1.5
   H(+) + diphosphate(3-) + AMP + L-isoleucyl-tRNA(Ile) <=> L-isoleucine zwitterion + ATP + tRNA(Ile)  (intracellular)
   Genes: Lebu_0360 or MetaCyc_GHCR_377_MONOMER
   KEGG R03656

12. L-Histidine:tRNA(His) ligase (AMP-forming) (MNXR48609_i), EC 6.1.1.21
   H(+) + diphosphate(3-) + AMP + L-histidyl-tRNA(His) <=> L-histidine zwitterion + ATP + tRNA(His)  (intracellular)
   Genes: Lebu_1869 or MetaCyc_GHCR_1906_MONOMER
   KEGG R03655

13. L-Phenylalanine:tRNA(Ala) ligase (AMP-forming) (MNXR48614_i), EC 6.1.1.20
   H(+) + diphosphate(3-) + AMP + L-phenylalanyl-tRNA(Phe) <=> ATP + tRNA(Phe) + L-phenylalanine  (intracellular)
   Genes: Lebu_2176 or Lebu_2182 or MetaCyc_GHCR_2239_MONOMER or MetaCyc_GHCR_2233_MONOMER
   KEGG R03660

14. L-Arginine:tRNA(Arg) ligase (AMP-forming) (MNXR48603_i), EC 6.1.1.19
   2 H(+) + diphosphate(3-) + AMP + Arg-tRNA(Arg) <=> ATP + L-argininium(1+) + tRNA(Arg)  (intracellular)
   Genes: Lebu_1977 or MetaCyc_GHCR_2017_MONOMER
   KEGG R03646

15. glycine:tRNA(Gly) ligase (AMP-forming) (MNXR48608_i), EC 6.1.1.14
   H(+) + diphosphate(3-) + AMP + glycyl-tRNA(Gly) <=> glycine + ATP + tRNA(Gly)  (intracellular)
   Genes: Lebu_0362 or Lebu_0365 or MetaCyc_GHCR_379_MONOMER or MetaCyc_GHCR_382_MONOMER
   KEGG R03654

16. L-Serine:tRNA(Ser) ligase (AMP-forming) (MNXR48615_i), EC 6.1.1.11
   H(+) + diphosphate(3-) + AMP + L-seryl-tRNA(Ser) <=> ATP + L-serine + tRNA(Ser)  (intracellular)
   Genes: Lebu_2200 or MetaCyc_GHCR_2257_MONOMER
   KEGG R03662

17. L-serine:tRNASec ligase (AMP-forming) (MNXR60695_i), EC 6.1.1.11
   H(+) + ATP + L-serine + tRNA(Sec) <=> diphosphate(3-) + AMP + L-seryl-tRNA(Sec)  (intracellular)
   Genes: Lebu_2200 or MetaCyc_GHCR_2257_MONOMER
   KEGG R08218

18. L-Valine:tRNAVal ligase (AMP-forming) (MNXR50045_i), EC 6.1.1.9
   H(+) + diphosphate(3-) + AMP + L-valyl-tRNA(Val) <=> L-valine zwitterion + ATP + tRNA(Val)  (intracellular)
   Genes: Lebu_0561 or MetaCyc_GHCR_586_MONOMER
   KEGG R03665

19. L-Alanine:tRNA(Ala) ligase (AMP-forming) (MNXR39686_i), EC 6.1.1.7
   H(+) + diphosphate(3-) + AMP + Ala-tRNA(Ala) <=> ATP + L-alanine zwitterion + tRNA(Ala)  (intracellular)
   Genes: Lebu_1855 or MetaCyc_GHCR_1886_MONOMER
   KEGG R03038

20. L-Lysine:tRNALys ligase (AMP-forming) (MNXR55679_i), EC 6.1.1.6
   H(+) + ATP + L-lysinium(1+) + MNXM95609 <=> diphosphate(3-) + AMP + L-lysyl-tRNA(Lys)  (intracellular)
   Genes: Lebu_0134 or MetaCyc_GHCR_140_MONOMER
   KEGG R03658

21. L-Leucine:tRNA(Leu) ligase (AMP-forming) (MNXR48611_i), EC 6.1.1.4
   H(+) + diphosphate(3-) + AMP + Leu-tRNA(Leu) <=> L-leucine zwitterion + ATP + tRNA(Leu)  (intracellular)
   Genes: Lebu_0511 or MetaCyc_GHCR_533_MONOMER
   KEGG R03657

22. L-Threonine:tRNA(Thr) ligase (AMP-forming) (MNXR48616_i), EC 6.1.1.3
   H(+) + diphosphate(3-) + AMP + L-threonyl-tRNA(Thr) <=> L-threonine zwitterion + ATP + tRNA(Thr)  (intracellular)
   Genes: Lebu_0157 or MetaCyc_GHCR_163_MONOMER
   KEGG R03663

23. L-Tryptophan -tRNA(Trp) ligase (AMP-forming) (MNXR48617_i), EC 6.1.1.2
   H(+) + diphosphate(3-) + AMP + L-tryptophyl-tRNA(Trp) <=> ATP + tRNA(Trp) + L-tryptophan zwitterion  (intracellular)
   Genes: Lebu_1022 or MetaCyc_GHCR_1048_MONOMER
   KEGG R03664

24. L-Tyrosine:tRNA(Tyr) ligase (AMP-forming) (MNXR39679_i), EC 6.1.1.1
   H(+) + diphosphate(3-) + AMP + L-tyrosyl-tRNA(Tyr) <=> ATP + L-tyrosine zwitterion + tRNA(Tyr)  (intracellular)
   Genes: Lebu_2257 or MetaCyc_GHCR_2322_MONOMER
   KEGG R02918

25. L-proline:tRNA(Pro) ligase (AMP-forming) (MNXR39691_i), EC 6.1.1.15
   H(+) + diphosphate(3-) + AMP + L-prolyl-tRNA(Pro) <=> L-proline + ATP + tRNA(Pro)  (intracellular)
   Genes: Lebu_0719 or MetaCyc_GHCR_745_MONOMER
   KEGG R03661

26. L-Glutamate:tRNA(Gln) ligase (AMP-forming) (MNXR59509_i), EC 6.1.1.24
   H(+) + ATP + tRNA(Gln) + L-glutamate <=> diphosphate(3-) + AMP + L-glutamyl-tRNA(Glu)  (intracellular)
   Genes: MetaCyc_GHCR_1308_MONOMER
   KEGG R03651